Geraniol degradation in Lacticaseibacillus paracasei subsp. paracasei Lpp49
Subsystem of Lactobacillus paracasei subsp. paracasei Lpp49 (Tjmoutinho/Lactobacillus), a genome-scale metabolic model of Lacticaseibacillus paracasei subsp. paracasei Lpp49. It holds 3 reactions and 1 gene.
The model file names no subsystems; reactions are grouped by the subsystem or pathway that their identifiers have in BiGG, VMH, KEGG or MetaCyc, so a group may be only a fragment of its pathway.

1. rxn07875 (rxn07875_c), EC 1.2.1.-, 1.2.1.86
   H2O + NAD + Geranial <=> NADH + 2 H+ + Geranic acid  (cytosol)
   Genes: 1256213_._3_._peg_._70

2. rxn07876 (rxn07876_c), EC 1.2.1.-
   H2O + NAD + (R)-(+)-Citronellal <=> NADH + 2 H+ + Citronellate  (cytosol)
   Genes: 1256213_._3_._peg_._70

3. rxn07885 (rxn07885_c), EC 1.2.1.-
   H2O + NAD + (S)-(-)-Citronellal <=> NADH + 2 H+ + Citronellate  (cytosol)
   Genes: 1256213_._3_._peg_._70